Cardiolipin Biosynthesis CL(14:1(9Z)/14:1(11Z)/16:1(11Z)/28:0) (SMP0009585, PW010443)

Organism: Saccharomyces cerevisiae
Category: Metabolite Pathway / Metabolic

Description:
The biosynthesis of cardiolipin (CL) begins in the endoplasmic reticulum. Glycerone phosphate interacts with an NADPH resulting in the release of NADP and glycerol 3-phosphate. Glycerol 3-phosphate reacts with glycerol-3-phosphate O-acyltransferase resulting in the release of 1-acyl-sn-glycerol 3-phosphate (lysophosphatidic acid or LysoPA). The resulting compound reacts with an acyl-CoA via lysophosphatidate acyltransferase, resulting in the release of a phosphatidic acid (PA or 1,2-diacyl-sn-glycerol 3-phosphate). Phosphatidic acid is transported to the mitochondrial outer membrane. Once in, it gets transported into the mitochondrial inner membrane. The phosphatidic acid reacts with cytidine triphosphate through a phosphatidate cytidyltransferase resulting in the release of a CDP-diacylglycerol (CDP-DG). The resulting compound reacts with a glycerol 3-phosphate through a CDP-diacylglycerol-glycerol-3-phosphate 3-phosphatidyltransferase resulting in the release of cytidine monophosphate and phosphatidylglycerophosphate (PGP). PGP reacts with phosphatidylglycerophosphatase GEP4 resulting in the release of phosphatidylglycerol (PG). PG reacts with a CDP-DG through a cardiolipin synthase resulting in the release of CL and cytidine monophosphate. Cardiolipin remodelling begins with the removal of an acyl chain to form 1-monolysocardiolipin (1-MLCL) via the lipase Cld1p. This is followed by the enzyme Taz1p transferring an acyl chain from a phospholipid (e.g. phosphatidylcholine) to reform cardiolipin.

Steps:
1. Hydrogen Ion + Glycerone phosphate + NADPH => NADP + Glycerol 3-phosphate
2. (2E)-Hexadecenoyl-CoA + Glycerol 3-phosphate => Coenzyme A + 1-palmitoylglycerol 3-phosphate; catalysed by Glycerol-3-phosphate O-acyltransferase (GPT2, SCT1)
3. Palmityl-CoA + 1-palmitoylglycerol 3-phosphate => Coenzyme A + PA(14:1(9Z)/14:1(11Z)); catalysed by oleoyl-CoA: lysophosphatidate acyltransferase (LOA1, ALE1, TGL4, SLC1, TGL5)
4. Transport: PA(14:1(9Z)/14:1(11Z)) [Endoplasmic Reticulum] => PA(14:1(9Z)/14:1(11Z)) [Mitochondrial Outer Membrane]; transporter: ERMES COMPLEX (MMM1, MDM12, MDM10, MDM34)
5. Transport: PA(14:1(9Z)/14:1(11Z)) [Mitochondrial Outer Membrane] => PA(14:1(9Z)/14:1(11Z)) [Inner Membrane]; transporter: Ups1/Mdm35p heterodimer (UPS1, MDM35)
6. Cytidine triphosphate + Hydrogen Ion + PA(14:1(9Z)/14:1(11Z)) => CDP-DG(14:1(9Z)/14:1(11Z)) + Pyrophosphate; catalysed by Phosphatidate cytidylyltransferase (CDS1, TAM41); EC 2.7.7.41
7. CDP-DG(14:1(9Z)/14:1(11Z)) + Glycerol 3-phosphate => Cytidine monophosphate + PGP(16:0/16:0) + Hydrogen Ion; catalysed by CDP-diacylglycerol--glycerol-3-phosphate 3-phosphatidyltransferase (PGS1); EC 2.7.8.5
8. Water + PGP(16:0/16:0) => PG(16:0/16:0) + Phosphate; catalysed by Phosphatidylglycerophosphatase GEP4, mitochondrial (GEP4); EC 3.1.3.27
9. PG(16:0/16:0) + CDP-DG(16:1(11Z)/28:0) => Cytidine monophosphate + Hydrogen Ion + CL(14:1(9Z)/14:1(11Z)/16:1(11Z)/28:0); catalysed by Cardiolipin synthase (CMP-forming) (CRD1); EC 2.7.8.41
10. CL(14:1(9Z)/14:1(11Z)/16:1(11Z)/28:0) => CL(14:1(9Z)/14:1(11Z)/16:1(11Z)/28:0) (the change is not specified)
11. CL(14:1(9Z)/14:1(11Z)/16:1(11Z)/28:0) => 1-MLCL(0:0/16:0/16:0/16:0); catalysed by lipase Cldp1 (CENPK1137D_3078)
12. 1-MLCL(0:0/16:0/16:0/16:0) => 2-MLCL(16:0/16:0/16:0/0:0)
13. 2-MLCL(16:0/16:0/16:0/0:0) => 2-MLCL(16:0/16:0/16:0/0:0) (the change is not specified)
14. 2-MLCL(16:0/16:0/16:0/0:0) => CL(14:1(9Z)/14:1(11Z)/16:1(11Z)/28:0); catalysed by transacylase Taz1p (CENPK1137D_1833)

Proteins:
Glycerol-3-phosphate O-acyltransferase 2 (GPT2, P36148); Glycerol-3-phosphate O-acyltransferase 1 (SCT1, P32784); acyl-CoA:lyso-phospholipid acyltransferase (ALE1, Q08548); Probable 1-acyl-sn-glycerol-3-phosphate acyltransferase (SLC1, P33333); Lipase 4 (TGL4, P36165); Lysophosphatidic acid:oleoyl-CoA acyltransferase 1 (LOA1, Q06508); Lipase 5 (TGL5, Q12043); CDP-diacylglycerol--glycerol-3-phosphate 3-phosphatidyltransferase (PGS1, P25578); Phosphatidate cytidylyltransferase, mitochondrial (TAM41, P53230); Phosphatidylglycerophosphatase GEP4, mitochondrial (GEP4, P38812); Protein UPS1, mitochondrial (UPS1, Q05776); Mitochondrial distribution and morphology protein 34 (MDM34, P53083); Phosphatidate cytidylyltransferase (CDS1, P38221); Mitochondrial distribution and morphology protein 35 (MDM35, O60200); Maintenance of mitochondrial morphology protein 1 (MMM1, P41800); Mitochondrial distribution and morphology protein 10 (MDM10, P18409); Mitochondrial distribution and morphology protein 12 (MDM12, Q92328); Cardiolipin synthase (CMP-forming) (CRD1, Q07560); lipase Cldp1 (CENPK1137D_3078, N1P9W4); transacylase Taz1p (CENPK1137D_1833, N1NWI7)

Metabolites:
(2E)-Hexadecenoyl-CoA; 1-MLCL(0:0/16:0/16:0/16:0); 1-palmitoylglycerol 3-phosphate; 2-MLCL(16:0/16:0/16:0/0:0); CDP-DG(14:1(9Z)/14:1(11Z)); CDP-DG(16:1(11Z)/28:0); CL(14:1(9Z)/14:1(11Z)/16:1(11Z)/28:0); Coenzyme A; Cytidine monophosphate; Cytidine triphosphate; Glycerol 3-phosphate; Glycerone phosphate; Hydrogen Ion; NADP; NADPH; PA(14:1(9Z)/14:1(11Z)); PG(16:0/16:0); PGP(16:0/16:0); Palmityl-CoA; Phosphate; Pyrophosphate; Water

References:
PMID 8196651, PMID 7961476, PMID 15210723, PMID 7476212, PMID 8789261, PMID 9169874, PMID 11544256, PMID 8196765, PMID 24374639, PMID 7608137, PMID 1332308, PMID 8972579, PMID 8203164